Cardiolipin Biosynthesis CL(18:2(9Z,12Z)/20:4(5Z,8Z,11Z,14Z)/14:0/20:5(5Z,8Z,11Z,14Z,17Z)) (SMP0249898)

Organism: Homo sapiens
Category: Metabolite Pathway / Metabolic

Reactions among these elements:
1. Dihydroxyacetone phosphate + NADH => Glycerol 3-phosphate + NAD; enzyme: Glycerol-3-phosphate dehydrogenase [NAD(+)], cytoplasmic (GPD1)
2. Linoleoyl-CoA + Glycerol 3-phosphate => Coenzyme A + LysoPA(18:2(9Z,12Z)/0:0); enzyme: Glycerol-3-phosphate acyltransferase (GPAM), glycerol-3-phosphate acyltransferase
3. LysoPA(18:2(9Z,12Z)/0:0) + Arachidonyl-CoA => PA(18:2(9Z,12Z)/20:4(5Z,8Z,11Z,14Z)) + Coenzyme A; enzyme: 1-Acyl-sn-glycerol-3-phosphate acyltransferase epsilon (AGPAT5)
4. Cytidine triphosphate + PA(18:2(9Z,12Z)/20:4(5Z,8Z,11Z,14Z)) => Pyrophosphate + CDP-DG(18:2(9Z,12Z)/20:4(5Z,8Z,11Z,14Z)); enzyme: Phosphatidate cytidylyltransferase 2 (CDS2)
5. CDP-DG(18:2(9Z,12Z)/20:4(5Z,8Z,11Z,14Z)) + Glycerol 3-phosphate => PGP(18:2(9Z,12Z)/20:4(5Z,8Z,11Z,14Z)) + Cytidine monophosphate; enzyme: CDP-diacylglycerol--glycerol-3-phosphate 3-phosphatidyltransferase, mitochondrial (PGS1)

Proteins:
Glycerol-3-phosphate dehydrogenase [NAD(+)], cytoplasmic (GPD1, P21695); 1-Acyl-sn-glycerol-3-phosphate acyltransferase epsilon (AGPAT5, Q9NUQ2); Phosphatidate cytidylyltransferase 2 (CDS2, O95674); CDP-diacylglycerol--glycerol-3-phosphate 3-phosphatidyltransferase, mitochondrial (PGS1, Q32NB8); Phosphatidylglycerophosphatase and protein-tyrosine phosphatase 1 (PTPMT1, Q8WUK0); Cardiolipin synthase (CRLS1, Q9UJA2); Glycerol-3-phosphate acyltransferase

Genes in the diagram:
GPAM

Metabolites:
Arachidonyl-CoA; CDP-DG(14:0/20:5(5Z,8Z,11Z,14Z,17Z)); CDP-DG(18:2(9Z,12Z)/20:4(5Z,8Z,11Z,14Z)); Coenzyme A; Cytidine monophosphate; Cytidine triphosphate; Dihydroxyacetone phosphate; Glycerol 3-phosphate; Hydrogen Ion; Linoleoyl-CoA; LysoPA(18:2(9Z,12Z)/0:0); NAD; NADH; PA(18:2(9Z,12Z)/20:4(5Z,8Z,11Z,14Z)); PG(16:0/16:0); PGP(18:2(9Z,12Z)/20:4(5Z,8Z,11Z,14Z)); Phosphate; Pyrophosphate; Water

Description:
Cardiolipin (CL) is an important component of the inner mitochondrial membrane where it constitutes about 20% of the total lipid composition. It is essential for the optimal function of numerous enzymes that are involved in mitochondrial energy metabolism (Wikipedia). Cardiolipin biosynthesis occurs mainly in the mitochondria, but there also exists an alternative synthesis route for CDP-diacylglycerol that takes place in the endoplasmic reticulum. This second route may supplement this pathway. All membrane-localized enzymes are coloured dark green in the image. First, dihydroxyacetone phosphate (or glycerone phosphate) from glycolysis is used by the cytosolic enzyme glycerol-3-phosphate dehydrogenase [NAD(+)] to synthesize sn-glycerol 3-phosphate. Second, the mitochondrial outer membrane enzyme glycerol-3-phosphate acyltransferase esterifies an acyl-group to the sn-1 position of sn-glycerol 3-phosphate to form 1-acyl-sn-glycerol 3-phosphate (lysophosphatidic acid or LPA). Third, the enzyme 1-acyl-sn-glycerol-3-phosphate acyltransferase converts LPA into phosphatidic acid (PA or 1,2-diacyl-sn-glycerol 3-phosphate) by esterifying an acyl-group to the sn-2 position of the glycerol backbone. PA is then transferred to the inner mitochondrial membrane to continue cardiolipin synthesis. Fourth, magnesium-dependent phosphatidate cytidylyltransferase catalyzes the conversion of PA into CDP-diacylglycerol. Fifth, CDP-diacylglycerol--glycerol-3-phosphate 3-phosphatidyltransferase synthesizes phosphatidylglycerophosphate (PGP). Sixth, phosphatidylglycerophosphatase and protein-tyrosine phosphatase dephosphorylates PGP to form phosphatidylglycerol (PG). Last, cardiolipin synthase catalyzes the synthesis of cardiolipin by transferring a phosphatidyl group from a second CDP-diacylglycerol to PG. It requires a divalent metal cation cofactor.

References:
PMID 16678169, PMID 21173190, PMID 22409430, PMID 18238778, PMID 16460752, PMID 24549054, PMID 7772607, PMID 14702039, PMID 17974005